# Monobactam biosynthesis - Geobacter sp. 60473
KEGG pathway gec00261
Organism: Geobacter sp. 60473 (Prokaryotes > Bacteria > Thermodesulfobacteriota > Geobacter)
Projected from a reference pathway through KEGG orthologs, so not all of it need apply to this organism.
Only part of this genome's gene assignments is listed here.
Class: Metabolism > Biosynthesis of other secondary metabolites

Monobactams are beta-lactam antibiotics containing a monocyclic beta-lactam nucleus, which is structurally different from penicillin and cephalosporin core structures with another fused ring. This diagram shows biosynthesis of nocardicin A, a naturally occurring monobactam, via the pentapeptide formed by condensation of L-4-hydroxyphenylglycine (L-pHPG), L-arginine and L-serine. Other naturally occurring monobactams are also shown but the biosynthetic pathway is not yet fully characterized. Sulfazecin and other 3-aminomonobactamic acid derivatives are derived from serine or threonine, and tabtoxinine-beta-lactam is a phytotoxin. Aztreonam, a synthetic monobactam originally isolated as SQ 26,180 from Chromobacterium violaceum, is the first clinically used monobactam.

Reactions:
* L-Aspartate => 4-Phospho-L-aspartate. ATP + L-Aspartate <=> ADP + 4-Phospho-L-aspartate (R00480, EC 2.7.2.4). Catalysed by aspartate kinase: GEO60473_12480.
* Sulfate => Adenylyl sulfate. ATP + Sulfate <=> Diphosphate + Adenylyl sulfate (R00529, EC 2.7.7.4). Catalysed by sulfate adenylyltransferase subunit 2: GEO60473_11580.
* Pyruvate + L-Aspartate 4-semialdehyde => (2S,4S)-4-Hydroxy-2,3,4,5-tetrahydrodipicolinate. L-Aspartate 4-semialdehyde + Pyruvate <=> (2S,4S)-4-Hydroxy-2,3,4,5-tetrahydrodipicolinate + H2O (R10147, EC 4.3.3.7). Catalysed by 4-hydroxy-tetrahydrodipicolinate synthase: dapA (GEO60473_30410).
* (2S,4S)-4-Hydroxy-2,3,4,5-tetrahydrodipicolinate => 2,3,4,5-Tetrahydrodipicolinate. 2,3,4,5-Tetrahydrodipicolinate + NAD+ + H2O <=> (2S,4S)-4-Hydroxy-2,3,4,5-tetrahydrodipicolinate + NADH + H+ (R04198, EC 1.17.1.8). Catalysed by 4-hydroxy-tetrahydrodipicolinate reductase: dapB (GEO60473_30420).
* (2S,4S)-4-Hydroxy-2,3,4,5-tetrahydrodipicolinate => 2,3,4,5-Tetrahydrodipicolinate. 2,3,4,5-Tetrahydrodipicolinate + NADP+ + H2O <=> (2S,4S)-4-Hydroxy-2,3,4,5-tetrahydrodipicolinate + NADPH + H+ (R04199, EC 1.17.1.8). Catalysed by 4-hydroxy-tetrahydrodipicolinate reductase: dapB.

Other genes on the map:
* asd (GEO60473_23050): aspartate-semialdehyde dehydrogenase [K00133; EC 1.2.1.11]
